Model Exported from COBRA Toolbox (emilpaulitz/PCM): genome-scale metabolic model of an organism or community that the file does not name
File Bay_0.pcm.v2.xml in the GitHub repository emilpaulitz/PCM.

The model has 1412 reactions, 966 metabolites and 524 genes. Metabolites by compartment: chloroplast 651, cytosol 105, chloroplastMembrane 101, plastoglobuli 96, outerChloroplastEnvelopeMembrane 12, thylakoidLumen 1.

Subsystems (reactions, genes):
- SLIME pseudo reaction: 210, 0
- lipid remodeling, cold stress: 153, 2
- transport: 113, 9
- export: 80, 0
- Reactions with no subsystem: 70, 50
- Nucleotide metabolism: 45, 13
- fatty acid synthesis: 42, 23
- import: 38, 0
- Carotenoid metabolism: 37, 12
- 2-Oxocarboxylic acid metabolism: 35, 27
- Purine metabolism: 32, 25
- Pyrimidine metabolism: 31, 9
- porphyrin and chlorophyll metabolism: 29, 27
- galactolipid synthesis, prokaryotic pathway: 28, 4
- exchange: 26, 0
- Starch and sucrose metabolism: 24, 24
- Cysteine and methionine metabolism: 24, 16
- Glycine, serine and threonine metabolism: 22, 22
- Aminoacyl-tRNA biosynthesis: 21, 15
- Alanine, aspartate and glutamate metabolism: 20, 17
- Arginine and proline metabolism: 20, 22
- Valine, leucine and isoleucine biosynthesis: 20, 15
- terpenoid backbone biosynthesis: 20, 18
- Calvin-Benson cycle: 18, 24
- Ubiquinone and other terpenoid-quinone biosynthesis: 18, 11
- Phenylalanine, tyrosine and tryptophan biosynthesis: 16, 19
- Thiamine metabolism: 16, 5
- pseudo reaction: 15, 0
- Pyruvate metabolism: 15, 8
- Selenocompound metabolism: 15, 10
- Glycolysis / Gluconeogenesis: 14, 12
- Riboflavin metabolism: 12, 5
- Nicotinate and nicotinamide metabolism: 12, 2
- MetaCyc:gluconeogenesis I: 11, 14
- MetaCyc:glycolysis I (from glucose 6-phosphate): 11, 18
- MetaCyc:Calvin-Benson-Bassham cycle: 11, 19
- Phylloquinone biosynthesis: 11, 2
- MetaCyc:glycolysis II (from fructose 6-phosphate): 10, 17
- Glyoxylate and dicarboxylate metabolism: 9, 5
- MetaCyc:glycolysis IV: 9, 16
- Fructose and mannose metabolism: 9, 5
- MetaCyc:L-arginine biosynthesis II (acetyl cycle): 9, 12
- MetaCyc:methylerythritol phosphate pathway II: 9, 8
- galactolipid synthesis, eukaryotic pathway: 9, 3
- Vitamin B6 metabolism: 9, 3
- Nitrogen metabolism: 8, 8
- Water-water cycle: 8, 48
- Glutathione metabolism: 8, 7
- Lysine biosynthesis: 8, 8
- MetaCyc:Rubisco shunt: 8, 15
- Pentose phosphate pathway: 8, 4
- Oxidative phosphate pentose cycle: 8, 10
- Histidine metabolism: 8, 8
- MetaCyc:L-histidine biosynthesis: 8, 8
- MetaCyc:vitamin E biosynthesis (tocopherols): 8, 5
- Strigol biosynthesis: 8, 4
- Lightreactions: 7, 60
- photorespiration: 7, 8
- MetaCyc:L-lysine biosynthesis VI: 7, 9
- MetaCyc:sucrose biosynthesis I (from photosynthesis): 7, 9
- Sulfur metabolism: 7, 5
- Galactose metabolism: 7, 1
- Pantothenate and CoA biosynthesis: 7, 6
- Shikimate Pathway: 7, 8
- IMP synthesis: 7, 7
- MetaCyc:pyridoxal 5'-phosphate salvage II (plants): 7, 2
- MetaCyc:2-carboxy-1,4-naphthoquinol biosynthesis: 7, 4
- MetaCyc:serotonin and melatonin biosynthesis II: 7, 2
- MetaCyc:TCA cycle variation V (plant): 6, 2
- MetaCyc:NAD de novo biosynthesis I: 6, 2
- MetaCyc:L-tryptophan biosynthesis: 6, 10
- MetaCyc:L-leucine biosynthesis: 6, 8
- MetaCyc:methylerythritol phosphate pathway I: 6, 7
- MetaCyc:sucrose biosynthesis II: 6, 3
- starch degradation: 6, 9
- terpenoid backbone biosynthesis, MEP/DOXP pathway: 6, 4
- THF biosynthesis: 6, 5
- cytokinin biosynthesis: 6, 1
- MetaCyc:pyridoxal 5'-phosphate salvage I: 6, 2
- MetaCyc:1,4-dihydroxy-2-naphthoate biosynthesis II (plants): 6, 3
- MetaCyc:vitamin E biosynthesis (tocotrienols): 6, 3
- Diterpenoid biosynthesis: 6, 2
- MetaCyc:L-valine biosynthesis: 5, 4
- MetaCyc:L-citrulline biosynthesis: 5, 6
- MetaCyc:TCA cycle II (plants and fungi): 5, 2
- MetaCyc:flavin biosynthesis I (bacteria and plants): 5, 4
- MetaCyc:urea cycle: 5, 6
- MetaCyc:inosine-5'-phosphate biosynthesis II: 5, 5
- MetaCyc:chorismate biosynthesis from 3-dehydroquinate: 5, 4
- MetaCyc:L-ornithine biosynthesis I: 5, 6
- ABA precursors: 5, 3
- MetaCyc:D-galactose degradation I (Leloir pathway): 5, 2
- starch synthesis: 5, 9
- MetaCyc:stachyose degradation: 5, 2
- diacylglycerol synthesis, chloroplast: 5, 1
- glycerolipid metabolism: 5, 2
- MetaCyc:NAD salvage (plants): 5, 1
- Plastoquinone biosynthesis: 5, 10
- MetaCyc:pyrimidine deoxyribonucleotides de novo biosynthesis I: 5, 3
- MetaCyc:pyrimidine deoxyribonucleotides de novo biosynthesis II: 5, 3
- Porphyrin metabolism: 5, 5
- chlorophyll degradation: 5, 3
- MetaCyc:pyrimidine ribonucleotides interconversion: 4, 2
- MetaCyc:guanosine ribonucleotides de novo biosynthesis: 4, 2
- MetaCyc:L-tyrosine biosynthesis II: 4, 4
- glycerophospholipid metabolism: 4, 0
- Inositol phosphate metabolism: 4, 3
- MetaCyc:5-aminoimidazole ribonucleotide biosynthesis I: 4, 6
- MetaCyc:L-arginine biosynthesis I (via L-ornithine): 4, 5
- MetaCyc:photorespiration I: 4, 6
- MetaCyc:photorespiration III: 4, 6
- MetaCyc:L-phenylalanine biosynthesis II: 4, 7
- MetaCyc:tetrapyrrole biosynthesis I (from glutamate): 4, 5
- MetaCyc:GDP-mannose biosynthesis: 4, 1
- MetaCyc:starch biosynthesis: 4, 7
- MetaCyc:sucrose degradation II (sucrose synthase): 4, 3
- MetaCyc:3,8-divinyl-chlorophyllide a biosynthesis I (aerobic, light-dependent): 4, 5
- MetaCyc:heme b biosynthesis I (aerobic): 4, 6
- MetaCyc:L-methionine biosynthesis II: 4, 2
- MetaCyc:NAD(P)/NADPH interconversion: 4, 1
- phosphatidylglycerol synthesis, chloroplast: 4, 7
- Butanoate metabolism: 4, 0
- C5-Branched dibasic acid metabolism: 4, 3
- MetaCyc:thiamine diphosphate biosynthesis IV (eukaryotes): 4, 1
- MetaCyc:NAD salvage pathway V (PNC V cycle): 4, 0
- MetaCyc:Inorganic Nitrogen Assimilation: 3, 4
- MetaCyc:nitrogen remobilization from senescing leaves: 3, 4
- MetaCyc:adenosine ribonucleotides de novo biosynthesis: 3, 4
- MetaCyc:reactive oxygen species degradation: 3, 2
- MetaCyc:glyoxylate cycle: 3, 2
- MetaCyc:L-serine biosynthesis I: 3, 6
- MetaCyc:gamma-glutamyl cycle (plant pathway): 3, 4
- MetaCyc:pentose phosphate pathway (non-oxidative branch) I: 3, 4
- Glucosinolate biosynthesis: 3, 1
- Valine, leucine and isoleucine degradation: 3, 1
- MetaCyc:ornithine-citrulline shuttle: 3, 4
- MetaCyc:L-isoleucine biosynthesis I (from threonine): 3, 3
- MetaCyc:L-Ndelta-acetylornithine biosynthesis: 3, 1
- MetaCyc:L-arginine degradation VI (arginase 2 pathway): 3, 1
- MetaCyc:S-adenosyl-L-methionine salvage II: 3, 1
- MetaCyc:UDP-alpha-D-glucose biosynthesis: 3, 2
- MetaCyc:glucose and glucose-1-phosphate degradation: 3, 1
- MetaCyc:assimilatory sulfate reduction II: 3, 7
- sulfur assimilation: 3, 7
- MetaCyc:assimilatory sulfate reduction IV: 3, 7
- MetaCyc:D-galactose detoxification: 3, 1
- lysine synthesis: 3, 4
- sulfolipid synthesis, prokaryotic pathway: 3, 4
- MetaCyc:jasmonic acid biosynthesis: 3, 8
- oxylipin metabolism: 3, 8
- Redox cofactors: 3, 2
- MetaCyc:trans-zeatin biosynthesis: 3, 1
- MetaCyc:pyrimidine ribonucleosides salvage I: 3, 2
- MetaCyc:pyrimidine deoxyribonucleotide phosphorylation: 3, 3
- MetaCyc:phytyl diphosphate biosynthesis: 3, 10
- MetaCyc:phylloquinol biosynthesis: 3, 3
- Biosynthesis of various nucleotide sugars: 3, 1
- MetaCyc:thiazole component of thiamine diphosphate biosynthesis III: 3, 1
- MetaCyc:uracil degradation I (reductive): 3, 1
- Cyanoamino acid metabolism: 3, 0
- MetaCyc:L-glutamate degradation IV: 3, 0
- HCN detoxification: 3, 0
- MetaCyc:5-deoxystrigol biosynthesis: 3, 3
- 5'-Deoxyadenosine salvage: 3, 1
- MetaCyc:ammonia assimilation cycle II: 2, 4
- MetaCyc:glutamate-glutamine shuttle: 2, 4
- MetaCyc:ammonia assimilation cycle I: 2, 2
- MetaCyc:glutathione-peroxide redox reactions: 2, 2
- MetaCyc:UTP and CTP de novo biosynthesis: 2, 2
- MetaCyc:ethanol degradation II: 2, 1
- MetaCyc:superoxide radicals degradation: 2, 1
- MetaCyc:malate-oxaloacetate shuttle II: 2, 2
- MetaCyc:L-homoserine biosynthesis: 2, 4
- MetaCyc:CMP phosphorylation: 2, 1
- MetaCyc:pentose phosphate pathway (oxidative branch) I: 2, 5
- MetaCyc:glutathione biosynthesis: 2, 2
- MetaCyc:purine deoxyribonucleosides salvage: 2, 4
- MetaCyc:L-citrulline degradation: 2, 3
- MetaCyc:L-threonine biosynthesis: 2, 3
- MetaCyc:3-dehydroquinate biosynthesis I: 2, 4
- MetaCyc:L-proline biosynthesis III (from L-ornithine): 2, 0
- MetaCyc:seleno-amino acid biosynthesis (plants): 2, 2
- MetaCyc:beta-carotene biosynthesis: 2, 0
- MetaCyc:violaxanthin, antheraxanthin and zeaxanthin interconversion: 2, 1
- MetaCyc:neoxanthin biosynthesis: 2, 2
- MetaCyc:zeaxanthin biosynthesis: 2, 2
- MetaCyc:GDP-alpha-D-glucose biosynthesis: 2, 1
- MetaCyc:dTDP-beta-L-rhamnose biosynthesis: 2, 1
- MetaCyc:sulfate activation for sulfonation: 2, 6
- pyrophosphate recycling: 2, 2
- NAD synthesis: 2, 1
- pyruvate decarboxylation: 2, 5
- lysophosphatidic acid synthesis, chloroplast: 2, 1
- phosphatidic acid synthesis, chloroplast: 2, 1
- sulfolipid synthesis, eukaryotic pathway: 2, 3
- MetaCyc:trans, trans-farnesyl diphosphate biosynthesis: 2, 7
- MetaCyc:alpha-carotene biosynthesis: 2, 1
- MetaCyc:4-aminobenzoate biosynthesis I: 2, 5
- MetaCyc:tetrahydrofolate biosynthesis II: 2, 5
- MetaCyc:L-tyrosine degradation I: 2, 6
- MetaCyc:pyrimidine salvage pathway: 2, 3
- MetaCyc:myo-inositol biosynthesis: 2, 2
- MetaCyc:hydroxymethylpyrimidine salvage: 2, 1
- MetaCyc:4-amino-2-methyl-5-diphosphomethylpyrimidine biosynthesis I: 2, 1
- MetaCyc:trans-lycopene biosynthesis II (oxygenic phototrophs and green sulfur bacteria): 2, 2
- MetaCyc:L-arginine degradation I (arginase pathway): 2, 1
- Salicylic acid biosynthesis: 2, 2
- MetaCyc:trehalose biosynthesis I: 2, 0
- MetaCyc:putrescine biosynthesis I: 2, 3
- MetaCyc:homocysteine and cysteine interconversion: 2, 0
- MetaCyc:1D-myo-inositol hexakisphosphate biosynthesis III (Spirodela polyrrhiza): 2, 0
- MetaCyc:pyrimidine deoxyribonucleosides salvage: 2, 0
- Ascorbate and aldarate metabolism: 2, 1
- MetaCyc:phytochromobilin biosynthesis: 2, 1
- Monoterpenoid biosynthesis: 2, 1
- MetaCyc:ent-kaurene biosynthesis I: 2, 2
- MetaCyc:D-serine degradation: 2, 0
- MetaCyc:L-methionine degradation I (to L-homocysteine): 2, 0
- MetaCyc:UTP and CTP dephosphorylation I: 2, 0
- MetaCyc:adenosine nucleotides degradation I: 2, 0
- MetaCyc:pseudouridine degradation: 2, 0
- MetaCyc:4-aminobutanoate degradation I: 2, 0
- MetaCyc:cyanide detoxification I: 2, 0
- MetaCyc:L-glutamate biosynthesis V: 1, 3
- MetaCyc:L-glutamate biosynthesis IV: 1, 1
- MetaCyc:glycine degradation: 1, 1
- MetaCyc:L-glutamine degradation I: 1, 4
- MetaCyc:malate-oxaloacetate shuttle I: 1, 1
- MetaCyc:L-aspartate biosynthesis: 1, 2
- MetaCyc:L-aspartate degradation I: 1, 2
- MetaCyc:L-phenylalanine degradation III: 1, 2
- MetaCyc:glycerol-3-phosphate shuttle: 1, 0
- MetaCyc:L-cysteine biosynthesis I: 1, 1
- MetaCyc:L-leucine degradation I: 1, 1
- MetaCyc:mevalonate pathway I (eukaryotes and bacteria): 1, 2
- MetaCyc:adenosine deoxyribonucleotides de novo biosynthesis I: 1, 1
- MetaCyc:photosynthesis light reactions I (plastocyanin): 1, 2
- MetaCyc:L-valine degradation I: 1, 1
- MetaCyc:L-phenylalanine biosynthesis III (cytosolic, plants): 1, 4
- Fatty acid metabolism: 1, 1
- MetaCyc:L-isoleucine degradation I: 1, 1
- MetaCyc:UDP-N-acetyl-D-glucosamine biosynthesis II: 1, 1
- MetaCyc:sucrose degradation III (sucrose invertase): 1, 1
- MetaCyc:gallate biosynthesis: 1, 1
- MetaCyc:L-proline biosynthesis I (from L-glutamate): 1, 0
- MetaCyc:L-proline degradation I: 1, 0
- MetaCyc:abscisic acid biosynthesis: 1, 1
- MetaCyc:ascorbate glutathione cycle: 1, 2
- MetaCyc:CO2 fixation into oxaloacetate (anaplerotic): 1, 1
- MetaCyc:cyanate degradation: 1, 1
- MetaCyc:UMP biosynthesis I: 1, 2
- UMP synthesis: 1, 2
- MetaCyc:L-glutamine biosynthesis I: 1, 1
- glutamine synthesis: 1, 1
- THF recycling: 1, 0
- MetaCyc:NADP biosynthesis: 1, 1
- NADP synthesis: 1, 1
- MetaCyc:nitrate reduction II (assimilatory): 1, 1
- nitrate assimilation: 1, 1
- PRPP synthesis: 1, 4
- ADN salvage: 1, 1
- MetaCyc:UDP-alpha-D-galactose biosynthesis: 1, 1
- UDP-galactose synthesis: 1, 1
- CDP-diacylglycerol synthesis, chloroplast: 1, 2
- phosphatidylglycerophosphate synthesis, chloroplast: 1, 1
- MetaCyc:sulfoquinovosyl diacylglycerol biosynthesis: 1, 1
- lipid remodeling, heat shock stress: 1, 0
- MetaCyc:alpha-linolenate metabolites biosynthesis: 1, 3
- MetaCyc:traumatin and (Z)-3-hexen-1-yl acetate biosynthesis: 1, 3
- MetaCyc:geranyl diphosphate biosynthesis: 1, 0
- MetaCyc:polyisoprenoid biosynthesis: 1, 7
- MetaCyc:geranylgeranyl diphosphate biosynthesis: 1, 9
- MetaCyc:plaunotol biosynthesis: 1, 9
- MetaCyc:lutein biosynthesis: 1, 0
- MetaCyc:L-asparagine biosynthesis I: 1, 0
- MetaCyc:adenine and adenosine salvage II: 1, 1
- MetaCyc:S-methyl-5-thio-alpha-D-ribose 1-phosphate degradation I: 1, 1
- MetaCyc:3-(4-hydroxyphenyl)pyruvate biosynthesis: 1, 5
- MetaCyc:gamma-glutamyl cycle: 1, 2
- MetaCyc:glutathione degradation: 1, 2
- MetaCyc:guanosine deoxyribonucleotides de novo biosynthesis I: 1, 3
- MetaCyc:methylglyoxal degradation I: 1, 1
- MetaCyc:methylglyoxal degradation VIII: 1, 1
- MetaCyc:glycine betaine biosynthesis III (plants): 1, 1
- MetaCyc:selenate reduction: 1, 4
- Carotenoid biosynthesis: 1, 1
- MetaCyc:nonaprenyl diphosphate biosynthesis I: 1, 0
- MetaCyc:nonaprenyl diphosphate biosynthesis II: 1, 2
- MetaCyc:putrescine biosynthesis III: 1, 1
- MetaCyc:salicylate biosynthesis I: 1, 2
- MetaCyc:salicylate biosynthesis II: 1, 2
- MetaCyc:pyrimidine nucleobases salvage I: 1, 1
- MetaCyc:putrescine biosynthesis II: 1, 2
- MetaCyc:acetyl-CoA biosynthesis from citrate: 1, 0
- MetaCyc:sulfite oxidation IV (sulfite oxidase): 1, 0
- Benzoate degradation: 1, 0
- Degradation of aromatic compounds: 1, 0
- Dioxin degradation: 1, 0
- Xylene degradation: 1, 0
- MetaCyc:L-alanine degradation II (to D-lactate): 1, 1
- MetaCyc:L-glutamate degradation I: 1, 1
- Tryptophan metabolism: 1, 2
- MetaCyc:monoterpene biosynthesis: 1, 0
- MetaCyc:NADH repair (eukaryotes): 1, 1
- MetaCyc:NADPH repair (eukaryotes): 1, 1
- MetaCyc:S-adenosyl-L-methionine biosynthesis: 1, 0
- MetaCyc:ethene biosynthesis I (plants): 1, 0
- MetaCyc:adenine and adenosine salvage VI: 1, 0
- MetaCyc:L-ornithine biosynthesis II: 1, 0
- MetaCyc:guanosine nucleotides degradation I: 1, 0
- MetaCyc:guanosine nucleotides degradation II: 1, 0
- MetaCyc:hexaprenyl diphosphate biosynthesis: 1, 0
- MetaCyc:heptaprenyl diphosphate biosynthesis: 1, 0
- MetaCyc:plastoquinol-9 biosynthesis I: 1, 1
- MetaCyc:octaprenyl diphosphate biosynthesis: 1, 0
- MetaCyc:pyrimidine deoxyribonucleotides dephosphorylation: 1, 0
- MetaCyc:pyrimidine ribonucleosides salvage II: 1, 0
- MetaCyc:urea degradation II: 1, 0
- MetaCyc:GDP-L-fucose biosynthesis I (from GDP-D-mannose): 1, 1
- MetaCyc:L-asparagine degradation I: 1, 0
- MetaCyc:guanine and guanosine salvage III: 1, 0
- MetaCyc:4-aminobutanoate degradation IV: 1, 0
- Tyrosine metabolism: 1, 0
- MetaCyc:cyanide degradation: 1, 0
- MetaCyc:D-mannose degradation I: 1, 0
- MetaCyc:mannitol biosynthesis: 1, 0
- MetaCyc:mannitol degradation II: 1, 0
- MetaCyc:glycerol degradation I: 1, 0
- MetaCyc:L-serine biosynthesis II: 1, 0
- MetaCyc:glycine biosynthesis: 1, 0
- Propanoate metabolism: 1, 0

Biomass reaction BiomassRxn (biomass): 5 H2O, water + 10 Adenosine 5-triphosphate + Nicotinamide adenine dinucleotide + 6 Nicotinamide adenine dinucleotide phosphate - reduced + 2.5 O2, oxygen + Glucose + 5 H+, proton + Pigments + Proteins + Lipid + Starch, X+5 glucose units + Secondary metabolites and precursors prod. in chloroplast + Nucleotides lump metabolite => 5 Nicotinamide adenine dinucleotide phosphate + 10 Adenosine 5-diphosphate + 10 Orthophosphate

Biomass reaction PigmentPool (biomass): 0.1305 beta-Carotene + [PR010401] Chlorophyll_a + 0.3212 [PR010401] Chlorophyll_b + 0.0112 Zeaxanthin + 0.0112 Antheraxanthin + 0.1497 Lutein + 0.0596 neoxanthin + 0.0112 Violaxanthin + 0.1 epsilon-Carotene + 0.1 7,8-Dihydro-beta-carotene + 0.1 (3Z)-Phytochromobilin => Pigments